Campylobacter jejuni subsp. jejuni 84-25 SEED model (ModelSEED/ProjectNotebooks): Reactions with no subsystem (part 1 of 3)
Organism: Campylobacter jejuni subsp. jejuni
508 reactions and 270 genes.

1. EX_cpd00254_b
   Mg <->  (extracellular)

2. EX_cpd01914_b
   L-Methionine S-oxide <->  (extracellular)

3. EX_cpd00054_b
   L-Serine <->  (extracellular)

4. EX_cpd00073_b
   Urea <->  (extracellular)

5. EX_cpd00305_b
   Thiamin <->  (extracellular)

6. EX_cpd00971_b
   Na+ <->  (extracellular)

7. EX_cpd00067_b
   H+ <->  (extracellular)

8. EX_cpd00034_b
   Zn2+ <->  (extracellular)

9. EX_cpd00322_b
   L-Isoleucine <->  (extracellular)

10. EX_cpd00149_b
   Co2+ <->  (extracellular)

11. EX_cpd00107_b
   L-Leucine <->  (extracellular)

12. EX_cpd00129_b
   L-Proline <->  (extracellular)

13. EX_cpd00063_b
   Ca2+ <->  (extracellular)

14. EX_cpd00355_b
   Nicotinamide ribonucleotide <->  (extracellular)

15. EX_cpd00001_b
   H2O <->  (extracellular)

16. EX_cpd00007_b
   O2 <->  (extracellular)

17. EX_cpd00027_b
   D-Glucose <->  (extracellular)

18. EX_cpd00058_b
   Cu2+ <->  (extracellular)

19. EX_cpd01012_b
   Cd2+ <->  (extracellular)

20. EX_cpd00106_b
   Fumarate <->  (extracellular)

21. EX_cpd11574_b
   Molybdate <->  (extracellular)

22. EX_cpd00159_b
   L-Lactate <->  (extracellular)

23. EX_cpd00011_b
   CO2 <->  (extracellular)

24. EX_cpd00060_b
   L-Methionine <->  (extracellular)

25. EX_cpd00531_b
   Hg2+ <->  (extracellular)

26. EX_cpd00048_b
   Sulfate <->  (extracellular)

27. EX_cpd00036_b
   Succinate <->  (extracellular)

28. EX_cpd00132_b
   L-Asparagine <->  (extracellular)

29. EX_cpd00205_b
   K+ <->  (extracellular)

30. EX_cpd11576_b
   L-methionine R-oxide <->  (extracellular)

31. EX_cpd11416_b
   Biomass <->  (extracellular)

32. EX_cpd00264_b
   Spermidine <->  (extracellular)

33. EX_cpd00041_b
   L-Aspartate <->  (extracellular)

34. EX_cpd00108_b
   Galactose <->  (extracellular)

35. EX_cpd00156_b
   L-Valine <->  (extracellular)

36. EX_cpd00099_b
   Cl- <->  (extracellular)

37. EX_cpd00009_b
   Phosphate <->  (extracellular)

38. EX_cpd00013_b
   NH3 <->  (extracellular)

39. EX_cpd00024_b
   2-Oxoglutarate <->  (extracellular)

40. EX_cpd00130_b
   L-Malate <->  (extracellular)

41. EX_cpd10516_b
   fe3 <->  (extracellular)

42. EX_cpd00637_b
   D-Methionine <->  (extracellular)

43. EX_cpd10515_b
   Fe2+ <->  (extracellular)

44. EX_cpd04097_b
   Pb <->  (extracellular)

45. EX_cpd00030_b
   Mn2+ <->  (extracellular)

46. L-methionine S-oxide transport via ABC system
   H2O [cytosol] + ATP [cytosol] + L-Methionine S-oxide [extracellular] -> ADP [cytosol] + Phosphate [cytosol] + H+ [cytosol] + L-Methionine S-oxide [cytosol]
   Genes: (peg.1196 and peg.575 and peg.576) or (peg.575 and peg.576 and peg.577) or (peg.575 and peg.576 and peg.578) or (peg.575 and peg.576 and peg.579)

47. L-methionine:oxidized-thioredoxin S-oxidoreductase, EC 1.8.4.13
   H2O + L-Methionine + trdox <-> L-Methionine S-oxide + trdrd  (cytosol)
   Genes: peg.1547

48. Ribonucleotide reductase: GDP, EC 1.17.4.1
   GDP + trdrd -> H2O + dGDP + trdox  (cytosol)
   Genes: peg.380 or peg.44

49. ATP:nucleoside-diphosphate phosphatransferase, EC 2.7.4.6
   ATP + dGDP <-> ADP + dGTP  (cytosol)
   Genes: peg.229

50. DNA synthesis
   0.884 dATP + 0.6692 dGTP + 0.6684 dCTP + 0.8807 TTP <-> 3.1023 PPi + DNA  (cytosol)
   Genes: peg.1092 and peg.1238 and peg.1323 and peg.1366 and peg.1502 and peg.1581 and peg.23 and peg.24 and peg.622 and peg.688

51. Biomass
   40 H2O + 40 ATP + 3.87327e-06 NAD + 3.46033e-06 NADP + 3.35616e-06 CoA + 1.45688e-05 PPi + 3.27472e-06 FAD + 1.04232e-05 Pyridoxal phosphate + 6.42632e-06 S-Adenosyl-L-methionine + 7.4107e-06 AMP + 4.662e-05 Mn2+ + 5.81429e-06 GDP + 3.94477e-05 Zn2+ + 4.93097e-06 GTP + 7.96305e-06 CMP + 2.67094e-05 Sulfate + 5.34188e-06 CTP + 6.06171e-06 TPP + 4.07e-05 Cu2+ + 6.41026e-05 Ca2+ + 5.78804e-06 Tetrahydrofolate + 6.39427e-06 CDP + 7.32601e-05 Cl- + 7.08316e-06 GMP + 4.34594e-05 Co2+ + 5.44395e-06 10-Formyltetrahydrofolate + 6.57462e-05 K+ + 6.81942e-06 Riboflavin + 0.000106838 Mg + 1.7325e-05 Spermidine + 5.61073e-06 5-Methyltetrahydrofolate + 6.76407e-05 Bactoprenyl diphosphate + 4.57875e-05 Fe2+ + 4.57875e-05 fe3 + 0.025 DNA + 0.05 mRNA + 0.5 Protein + 7.18236e-06 ACP + 3.65257e-06 2-Demethylmenaquinone 8 + 1.49844e-05 core oligosaccharide lipid A + 3.58115e-06 Menaquinone 8 + 1.67336e-05 phosphatidylethanolamine dioctadecanoyl + 1.60875e-05 Phosphatidylglycerol dioctadecanoyl + 3.53182e-06 Ubiquinone-8 + 3.15338e-05 Peptidoglycan polymer (n subunits) + 1.73853e-05 Diisoheptadecanoylphosphatidylethanolamine + 1.73853e-05 Dianteisoheptadecanoylphosphatidylethanolamine + 1.66889e-05 Diisoheptadecanoylphosphatidylglycerol + 1.66889e-05 Dianteisoheptadecanoylphosphatidylglycerol -> 40 ADP + 40 Phosphate + 40 H+ + Biomass + 7.18236e-06 apo-ACP + 3.15338e-05 Peptidoglycan polymer (n-1 subunits)  (cytosol)
   Genes: BOF

52. [Acyl-carrier-protein] 4'-pantetheine-phosphohydrolase, EC 3.1.4.14
   H2O + ACP <-> Phosphopantetheine + apo-ACP  (cytosol)
   Genes: GAP FILLING

53. Peptidoglycan subunit synthesis
   Undecaprenyl-diphospho-N-acetylmuramoyl--N-acetylglucosamine-L-ala-D-glu-meso-2-6-diaminopimeloyl-D-ala-D-ala + Peptidoglycan polymer (n-1 subunits) <-> Bactoprenyl diphosphate + Peptidoglycan polymer (n subunits)  (cytosol)
   Genes: peg.1672

54. Ribonucleotide reductase: ADP, EC 1.17.4.1
   ADP + trdrd -> H2O + dADP + trdox  (cytosol)
   Genes: peg.380 or peg.44

55. guanylate kinase (GMP:dATP), EC 2.7.4.8
   dATP + GMP <-> GDP + dADP  (cytosol)
   Genes: peg.1220

56. ATP:nucleoside-diphosphate phosphatransferase, EC 2.7.4.6
   ATP + dADP <-> ADP + dATP  (cytosol)
   Genes: peg.229

57. 2'-Deoxycytidine diphosphate:oxidized-thioredoxin 2'-oxidoreductase, EC 1.17.4.1
   CDP + trdrd -> H2O + dCDP + trdox  (cytosol)
   Genes: peg.380 or peg.44

58. 2'-Deoxyuridine 5'-diphosphate:oxidized-thioredoxin, EC 1.17.4.1
   UDP + trdrd -> H2O + dUDP + trdox  (cytosol)
   Genes: peg.380 or peg.44

59. ATP:dTMP phosphotransferase, EC 2.7.4.4
   ATP + dUMP <-> ADP + dUDP  (cytosol)
   Genes: peg.1123

60. hydrogen peroxide reductase (thioredoxin), EC 1.11.1.-
   H2O2 + trdrd -> 2 H2O + trdox  (cytosol)
   Genes: peg.301

61. succinate dehyrdogenase
   FADH2 + Ubiquinone-8 -> FAD + Ubiquinol-8  (cytosol)
   Genes: (peg.152 and peg.153) or (peg.1741 and peg.1742)

62. PIt8, EC 2.A.58.-.-
   Phosphate [extracellular] + 3 Na+ [extracellular] <-> Phosphate [cytosol] + 3 Na+ [cytosol]
   Genes: peg.1657 or (peg.1658 and peg.1659)

63. glycerol-3-phosphate acyltransferase (C14:1), EC 2.3.1.15
   Glycerol-3-phosphate + Tetradecenoyl-ACP -> ACP + 1-tetradec-7-enoyl-sn-glycerol 3-phosphate  (cytosol)
   Genes: peg.204 and peg.232

64. 2-methylpropionyl-CoA:[acyl-carrier-protein] transferase, EC 2.3.1.0
   Isobutyryl-CoA + ACP <-> CoA + isobutyryl-ACP  (cytosol)
   Genes: peg.439

65. 2-methylpropionyl-ACP:malonyl-[acyl-carrier-protein] C-acyltransferase (decarboxylating), EC 2.3.1.0
   H+ + Malonyl-acyl-carrierprotein- + isobutyryl-ACP -> CO2 + ACP + 4-methyl-3-oxo-pentanoyl-ACP  (cytosol)
   Genes: (peg.1041 and peg.1737) or (peg.1737 and peg.233)

66. 2-methylbutanoyl-CoA:[acyl-carrier-protein] transferase, EC 2.3.1.0
   2-Methylbutyryl-CoA + ACP <-> CoA + 2-methylbutyryl-ACP  (cytosol)
   Genes: peg.439

67. 4-methyl-3-oxo-hexanoyl-ACP:malonyl-[acyl-carrier-protein] C-acyltransferase (decarboxylating), EC 2.3.1.0
   H+ + Malonyl-acyl-carrierprotein- + 2-methylbutyryl-ACP -> CO2 + ACP + 4-methyl-3-oxo-hexanoyl-ACP  (cytosol)
   Genes: (peg.1041 and peg.1737) or (peg.1737 and peg.233)

68. 3-methylbutanoyl-CoA:[acyl-carrier-protein] transferase, EC 2.3.1.0
   Isovaleryl-CoA + ACP <-> CoA + isovaleryl-ACP  (cytosol)
   Genes: peg.439

69. 3-methylbutanoyl-ACP:malonyl-[acyl-carrier-protein] C-acyltransferase (decarboxylating), EC 2.3.1.0
   H+ + Malonyl-acyl-carrierprotein- + isovaleryl-ACP -> CO2 + ACP + 5-methyl-3-oxo-hexanoyl-ACP  (cytosol)
   Genes: (peg.1041 and peg.1737) or (peg.1737 and peg.233)

70. 14-methyl-pentadecanoyl-ACP:[acyl-carrier-protein] transferase, EC 2.3.1.0
   CoA + 14-methyl-pentadecanoyl-ACP <-> fa6coa + ACP  (cytosol)
   Genes: peg.439

71. isohexadecanoyl-1-acylglycerol-3-phosphate O-acyltransferase, EC 2.3.1.51
   fa6coa + 1-isohexadecanoyl-sn-glycerol 3-phosphate -> CoA + 1,2-diisohexadecanoyl-sn-glycerol 3-phosphate  (cytosol)
   Genes: peg.1664

72. isohexadecanoyl-phosphatidate cytidylyltransferase, EC 2.7.7.41
   CTP + 1,2-diisohexadecanoyl-sn-glycerol 3-phosphate <-> PPi + CDP-1,2-diisohexadecanoylglycerol  (cytosol)
   Genes: peg.1005

73. isohexadecanoyl-CDPdiacylglycerol:sn-glycerol-3-phosphate 3-phosphatidyltransferase, EC 2.7.8.5
   Glycerol-3-phosphate + CDP-1,2-diisohexadecanoylglycerol <-> CMP + Diisohexadecanoylphosphatidylglycerophosphate  (cytosol)
   Genes: peg.1329

74. isohexadecanoyl-Phosphatidylglycerophosphate phosphohydrolase, EC 3.1.3.27
   H2O + Diisohexadecanoylphosphatidylglycerophosphate -> Phosphate + H+ + Diisohexadecanoylphosphatidylglycerol  (cytosol)
   Genes: peg.728

75. isohexadecanoyl-CDPdiacylglycerol-serine O-phosphatidyltransferase, EC 2.7.8.8
   L-Serine + CDP-1,2-diisohexadecanoylglycerol -> CMP + H+ + Diisohexadecanoylphosphatidylserine  (cytosol)
   Genes: peg.1279

76. isohexadecanoyl-phosphatidylserine decarboxylase, EC 4.1.1.65
   2 H+ + Diisohexadecanoylphosphatidylserine <-> CO2 + Diisohexadecanoylphosphatidylethanolamine  (cytosol)
   Genes: peg.504

77. isohexadecanoyl-Diacylglycerol kinase, EC 2.7.1.107
   ATP + 1,2-Diisohexadecanoyl-sn-glycerol <-> ADP + 1,2-diisohexadecanoyl-sn-glycerol 3-phosphate  (cytosol)
   Genes: peg.406

78. isohexadecanoyl-glycerol-3-phosphate O-acyltransferase, EC 2.3.1.15
   Glycerol-3-phosphate + fa6coa -> CoA + 1-isohexadecanoyl-sn-glycerol 3-phosphate  (cytosol)
   Genes: peg.204 and peg.232

79. 12-methyl-tridecanoyl-ACP:[acyl-carrier-protein] transferase, EC 2.3.1.0
   CoA + 12-methyl-tridecanoyl-ACP <-> fa1coa + ACP  (cytosol)
   Genes: peg.439

80. isotetradecanoyl-glycerol-3-phosphate O-acyltransferase, EC 2.3.1.15
   Glycerol-3-phosphate + fa1coa -> CoA + 1-isotetradecanoyl-sn-glycerol 3-phosphate  (cytosol)
   Genes: peg.204 and peg.232

81. isotetradecanoyl-1-acylglycerol-3-phosphate O-acyltransferase, EC 2.3.1.51
   fa1coa + 1-isotetradecanoyl-sn-glycerol 3-phosphate -> CoA + 1,2-diisotetradecanoyl-sn-glycerol 3-phosphate  (cytosol)
   Genes: peg.1664

82. isotetradecanoyl-Diacylglycerol kinase, EC 2.7.1.107
   ATP + 1,2-Diisotetradecanoyl-sn-glycerol <-> ADP + 1,2-diisotetradecanoyl-sn-glycerol 3-phosphate  (cytosol)
   Genes: peg.406

83. isotetradecanoyl-phosphatidate cytidylyltransferase, EC 2.7.7.41
   CTP + 1,2-diisotetradecanoyl-sn-glycerol 3-phosphate <-> PPi + CDP-1,2-diisotetradecanoylglycerol  (cytosol)
   Genes: peg.1005

84. isotetradecanoyl-CDPdiacylglycerol-serine O-phosphatidyltransferase, EC 2.7.8.8
   L-Serine + CDP-1,2-diisotetradecanoylglycerol -> CMP + H+ + Diisotetradecanoylphosphatidylserine  (cytosol)
   Genes: peg.1279

85. isotetradecanoyl-phosphatidylserine decarboxylase, EC 4.1.1.65
   2 H+ + Diisotetradecanoylphosphatidylserine <-> CO2 + Diisotetradecanoylphosphatidylethanolamine  (cytosol)
   Genes: peg.504

86. isotetradecanoyl-CDPdiacylglycerol:sn-glycerol-3-phosphate 3-phosphatidyltransferase, EC 2.7.8.5
   Glycerol-3-phosphate + CDP-1,2-diisotetradecanoylglycerol <-> CMP + Diisotetradecanoylphosphatidylglycerophosphate  (cytosol)
   Genes: peg.1329

87. isotetradecanoyl-Phosphatidylglycerophosphate phosphohydrolase, EC 3.1.3.27
   H2O + Diisotetradecanoylphosphatidylglycerophosphate -> Phosphate + H+ + Diisotetradecanoylphosphatidylglycerol  (cytosol)
   Genes: peg.728

88. tetradecanoyl-ACP:[acyl-carrier-protein] transferase, EC 2.3.1.1
   CoA + Myristoyl-ACP <-> Myristoyl-CoA + ACP  (cytosol)
   Genes: peg.439

89. myristoyl-glycerol-3-phosphate O-acyltransferase, EC 2.3.1.15
   Glycerol-3-phosphate + Myristoyl-CoA -> CoA + 1-tetradecanoyl-sn-glycerol 3-phosphate  (cytosol)
   Genes: peg.204 and peg.232

90. 1-tetradecanoyl-sn-glycerol 3-phosphate O-acyltransferase (n-C14:0), EC 2.3.1.51
   Myristoyl-ACP + 1-tetradecanoyl-sn-glycerol 3-phosphate -> ACP + 1,2-ditetradecanoyl-sn-glycerol 3-phosphate  (cytosol)
   Genes: peg.1664

91. hexadecanoyl-ACP:[acyl-carrier-protein] transferase, EC 2.3.1.2
   CoA + hexadecanoyl-acp <-> Palmitoyl-CoA + ACP  (cytosol)
   Genes: peg.439

92. palmitoyl-glycerol-3-phosphate O-acyltransferase, EC 2.3.1.15
   Glycerol-3-phosphate + Palmitoyl-CoA -> CoA + 1-hexadecanoyl-sn-glycerol 3-phosphate  (cytosol)
   Genes: peg.204 and peg.232

93. palmitoyl-1-acylglycerol-3-phosphate O-acyltransferase, EC 2.3.1.51
   Palmitoyl-CoA + 1-hexadecanoyl-sn-glycerol 3-phosphate -> CoA + 1,2-dihexadecanoyl-sn-glycerol 3-phosphate  (cytosol)
   Genes: peg.1664

94. diacylglycerol kinase (n-C16:0), EC 2.7.1.107
   ATP + 1,2-Diacyl-sn-glycerol dihexadecanoyl <-> ADP + 1,2-dihexadecanoyl-sn-glycerol 3-phosphate  (cytosol)
   Genes: peg.406

95. CDP-diacylglycerol synthetase (n-C16:0), EC 2.7.7.41
   CTP + 1,2-dihexadecanoyl-sn-glycerol 3-phosphate <-> PPi + CDP-1,2-dihexadecanoylglycerol  (cytosol)
   Genes: peg.1005

96. Phosphatidylserine syntase (n-C16:0), EC 2.7.8.8
   L-Serine + CDP-1,2-dihexadecanoylglycerol -> CMP + H+ + phosphatidylserine dihexadecanoyl  (cytosol)
   Genes: peg.1279

97. Phosphatidylserine decarboxylase (n-C16:0), EC 4.1.1.65
   2 H+ + phosphatidylserine dihexadecanoyl <-> CO2 + phosphatidylethanolamine dihexadecanoyl  (cytosol)
   Genes: peg.504

98. Phospholipase A1 (phosphatidylethanolamine, n-C16:0) (periplasm), EC 3.1.1.32
   H2O + phosphatidylethanolamine dihexadecanoyl <-> H+ + Palmitate + 2-Acyl-sn-glycero-3-phosphoethanolamine (n-C16:0)  (cytosol)
   Genes: peg.993

99. Phospholipase A1 (phosphatidylglycerol, n-C16:0) (periplasm), EC 3.1.1.32
   H2O + Phosphatidylglycerol dihexadecanoyl <-> H+ + Palmitate + 2-Acyl-sn-glycero-3-phosphoglycerol hexadecanoyl  (cytosol)
   Genes: peg.993

100. Phospholipase A1 (phosphatidate, n-C16:0) (periplasm), EC 3.1.1.32
   H2O + 1,2-dihexadecanoyl-sn-glycerol 3-phosphate <-> H+ + Palmitate + 2-hexadecanoyl-sn-glycerol 3-phosphate  (cytosol)
   Genes: peg.993

101. Phospholipase A2 (phosphatidylglycerol, n-C16:0) (periplasm), EC 3.1.1.4
   H2O + Phosphatidylglycerol dihexadecanoyl <-> H+ + Palmitate + 1-Acyl-sn-glycero-3-phosphoglycerol hexadecanoyl  (cytosol)
   Genes: peg.993

102. Phospholipase A2 (phosphatidate, n-C16:0) (periplasm), EC 3.1.1.4
   H2O + 1,2-dihexadecanoyl-sn-glycerol 3-phosphate <-> H+ + Palmitate + 1-hexadecanoyl-sn-glycerol 3-phosphate  (cytosol)
   Genes: peg.993

103. Phospholipase A2 (phosphatidylethanolamine, n-C16:0) (periplasm), EC 3.1.1.4
   H2O + phosphatidylethanolamine dihexadecanoyl <-> H+ + Palmitate + 1-Acyl-sn-glycero-3-phosphoethanolamine hexadecanoyl  (cytosol)
   Genes: peg.993

104. 1-hexadecanoyl-sn-glycerol 3-phosphate O-acyltransferase (n-C16:0), EC 2.3.1.51
   Palmitoyl-ACP + 1-hexadecanoyl-sn-glycerol 3-phosphate -> ACP + 1,2-dihexadecanoyl-sn-glycerol 3-phosphate  (cytosol)
   Genes: peg.1664

105. 13-methyl-tetra-decanoyl-ACP:[acyl-carrier-protein] transferase, EC 2.3.1.0
   CoA + 13-methyl-tetra-decanoyl-ACP <-> fa3coa + ACP  (cytosol)
   Genes: peg.439

106. isopentadecanoyl-1-acylglycerol-3-phosphate O-acyltransferase, EC 2.3.1.51
   fa3coa + 1-isopentadecanoyl-sn-glycerol 3-phosphate -> CoA + 1,2-diisopentadecanoyl-sn-glycerol 3-phosphate  (cytosol)
   Genes: peg.1664

107. isopentadecanoyl-Diacylglycerol kinase, EC 2.7.1.107
   ATP + 1,2-Diisopentadecanoyl-sn-glycerol <-> ADP + 1,2-diisopentadecanoyl-sn-glycerol 3-phosphate  (cytosol)
   Genes: peg.406

108. isopentadecanoyl-phosphatidate cytidylyltransferase, EC 2.7.7.41
   CTP + 1,2-diisopentadecanoyl-sn-glycerol 3-phosphate <-> PPi + CDP-1,2-diisopentadecanoylglycerol  (cytosol)
   Genes: peg.1005

109. isopentadecanoyl-CDPdiacylglycerol:sn-glycerol-3-phosphate 3-phosphatidyltransferase, EC 2.7.8.5
   Glycerol-3-phosphate + CDP-1,2-diisopentadecanoylglycerol <-> CMP + Diisopentadecanoylphosphatidylglycerophosphate  (cytosol)
   Genes: peg.1329

110. isopentadecanoyl-Phosphatidylglycerophosphate phosphohydrolase, EC 3.1.3.27
   H2O + Diisopentadecanoylphosphatidylglycerophosphate -> Phosphate + H+ + Diisopentadecanoylphosphatidylglycerol  (cytosol)
   Genes: peg.728

111. isopentadecanoyl-CDPdiacylglycerol-serine O-phosphatidyltransferase, EC 2.7.8.8
   L-Serine + CDP-1,2-diisopentadecanoylglycerol -> CMP + H+ + Diisopentadecanoylphosphatidylserine  (cytosol)
   Genes: peg.1279

112. isopentadecanoyl-phosphatidylserine decarboxylase, EC 4.1.1.65
   2 H+ + Diisopentadecanoylphosphatidylserine <-> CO2 + Diisopentadecanoylphosphatidylethanolamine  (cytosol)
   Genes: peg.504

113. isopentadecanoyl-glycerol-3-phosphate O-acyltransferase, EC 2.3.1.15
   Glycerol-3-phosphate + fa3coa -> CoA + 1-isopentadecanoyl-sn-glycerol 3-phosphate  (cytosol)
   Genes: peg.204 and peg.232

114. 14-methyl-hexa-decanoyl-ACP:[acyl-carrier-protein] transferase, EC 2.3.1.0
   CoA + 14-methyl-hexa-decanoyl-ACP <-> fa12coa + ACP  (cytosol)
   Genes: peg.439

115. anteisoheptadecanoyl-1-acylglycerol-3-phosphate O-acyltransferase, EC 2.3.1.51
   fa12coa + 1-anteisoheptadecanoyl-sn-glycerol 3-phosphate -> CoA + 1,2-dianteisoheptadecanoyl-sn-glycerol 3-phosphate  (cytosol)
   Genes: peg.1664

116. anteisoheptadecanoyl-Diacylglycerol kinase, EC 2.7.1.107
   ATP + 1,2-Dianteisoheptadecanoyl-sn-glycerol <-> ADP + 1,2-dianteisoheptadecanoyl-sn-glycerol 3-phosphate  (cytosol)
   Genes: peg.406

117. anteisoheptadecanoyl-phosphatidate cytidylyltransferase, EC 2.7.7.41
   CTP + 1,2-dianteisoheptadecanoyl-sn-glycerol 3-phosphate <-> PPi + CDP-1,2-dianteisoheptadecanoylglycerol  (cytosol)
   Genes: peg.1005

118. anteisoheptadecanoyl-CDPdiacylglycerol-serine O-phosphatidyltransferase, EC 2.7.8.8
   L-Serine + CDP-1,2-dianteisoheptadecanoylglycerol -> CMP + H+ + Dianteisoheptadecanoylphosphatidylserine  (cytosol)
   Genes: peg.1279

119. anteisoheptadecanoyl-phosphatidylserine decarboxylase, EC 4.1.1.65
   2 H+ + Dianteisoheptadecanoylphosphatidylserine <-> CO2 + Dianteisoheptadecanoylphosphatidylethanolamine  (cytosol)
   Genes: peg.504

120. anteisoheptadecanoyl-CDPdiacylglycerol:sn-glycerol-3-phosphate 3-phosphatidyltransferase, EC 2.7.8.5
   Glycerol-3-phosphate + CDP-1,2-dianteisoheptadecanoylglycerol <-> CMP + Dianteisoheptadecanoylphosphatidylglycerophosphate  (cytosol)
   Genes: peg.1329

121. anteisoheptadecanoyl-Phosphatidylglycerophosphate phosphohydrolase, EC 3.1.3.27
   H2O + Dianteisoheptadecanoylphosphatidylglycerophosphate -> Phosphate + H+ + Dianteisoheptadecanoylphosphatidylglycerol  (cytosol)
   Genes: peg.728

122. anteisoheptadecanoyl-glycerol-3-phosphate O-acyltransferase, EC 2.3.1.15
   Glycerol-3-phosphate + fa12coa -> CoA + 1-anteisoheptadecanoyl-sn-glycerol 3-phosphate  (cytosol)
   Genes: peg.204 and peg.232

123. 12-methyl-tetra-decanoyl-ACP:[acyl-carrier-protein] transferase, EC 2.3.1.0
   CoA + 12-methyl-tetra-decanoyl-ACP <-> fa4coa + ACP  (cytosol)
   Genes: peg.439

124. anteisopentadecanoyl-glycerol-3-phosphate O-acyltransferase, EC 2.3.1.15
   Glycerol-3-phosphate + fa4coa -> CoA + 1-anteisopentadecanoyl-sn-glycerol 3-phosphate  (cytosol)
   Genes: peg.204 and peg.232

125. anteisopentadecanoyl-1-acylglycerol-3-phosphate O-acyltransferase, EC 2.3.1.51
   fa4coa + 1-anteisopentadecanoyl-sn-glycerol 3-phosphate -> CoA + 1,2-dianteisopentadecanoyl-sn-glycerol 3-phosphate  (cytosol)
   Genes: peg.1664

126. anteisopentadecanoyl-Diacylglycerol kinase, EC 2.7.1.107
   ATP + 1,2-Dianteisopentadecanoyl-sn-glycerol <-> ADP + 1,2-dianteisopentadecanoyl-sn-glycerol 3-phosphate  (cytosol)
   Genes: peg.406

127. anteisopentadecanoyl-phosphatidate cytidylyltransferase, EC 2.7.7.41
   CTP + 1,2-dianteisopentadecanoyl-sn-glycerol 3-phosphate <-> PPi + CDP-1,2-dianteisopentadecanoylglycerol  (cytosol)
   Genes: peg.1005

128. anteisopentadecanoyl-CDPdiacylglycerol-serine O-phosphatidyltransferase, EC 2.7.8.8
   L-Serine + CDP-1,2-dianteisopentadecanoylglycerol -> CMP + H+ + Dianteisopentadecanoylphosphatidylserine  (cytosol)
   Genes: peg.1279

129. anteisopentadecanoyl-phosphatidylserine decarboxylase, EC 4.1.1.65
   2 H+ + Dianteisopentadecanoylphosphatidylserine <-> CO2 + Dianteisopentadecanoylphosphatidylethanolamine  (cytosol)
   Genes: peg.504

130. anteisopentadecanoyl-CDPdiacylglycerol:sn-glycerol-3-phosphate 3-phosphatidyltransferase, EC 2.7.8.5
   Glycerol-3-phosphate + CDP-1,2-dianteisopentadecanoylglycerol <-> CMP + Dianteisopentadecanoylphosphatidylglycerophosphate  (cytosol)
   Genes: peg.1329

131. anteisopentadecanoyl-Phosphatidylglycerophosphate phosphohydrolase, EC 3.1.3.27
   H2O + Dianteisopentadecanoylphosphatidylglycerophosphate -> Phosphate + H+ + Dianteisopentadecanoylphosphatidylglycerol  (cytosol)
   Genes: peg.728

132. 15-methyl-hexa-decanoyl-ACP:[acyl-carrier-protein] transferase, EC 2.3.1.0
   CoA + 15-methyl-hexa-decanoyl-ACP <-> fa11coa + ACP  (cytosol)
   Genes: peg.439

133. isoheptadecanoyl-1-acylglycerol-3-phosphate O-acyltransferase, EC 2.3.1.51
   fa11coa + 1-isoheptadecanoyl-sn-glycerol 3-phosphate -> CoA + 1,2-diisoheptadecanoyl-sn-glycerol 3-phosphate  (cytosol)
   Genes: peg.1664

134. isoheptadecanoyl-phosphatidate cytidylyltransferase, EC 2.7.7.41
   CTP + 1,2-diisoheptadecanoyl-sn-glycerol 3-phosphate <-> PPi + CDP-1,2-diisoheptadecanoylglycerol  (cytosol)
   Genes: peg.1005

135. isoheptadecanoyl-CDPdiacylglycerol:sn-glycerol-3-phosphate 3-phosphatidyltransferase, EC 2.7.8.5
   Glycerol-3-phosphate + CDP-1,2-diisoheptadecanoylglycerol <-> CMP + Diisoheptadecanoylphosphatidylglycerophosphate  (cytosol)
   Genes: peg.1329

136. isoheptadecanoyl-Phosphatidylglycerophosphate phosphohydrolase, EC 3.1.3.27
   H2O + Diisoheptadecanoylphosphatidylglycerophosphate -> Phosphate + H+ + Diisoheptadecanoylphosphatidylglycerol  (cytosol)
   Genes: peg.728

137. isoheptadecanoyl-CDPdiacylglycerol-serine O-phosphatidyltransferase, EC 2.7.8.8
   L-Serine + CDP-1,2-diisoheptadecanoylglycerol -> CMP + H+ + Diisoheptadecanoylphosphatidylserine  (cytosol)
   Genes: peg.1279

138. isoheptadecanoyl-phosphatidylserine decarboxylase, EC 4.1.1.65
   2 H+ + Diisoheptadecanoylphosphatidylserine <-> CO2 + Diisoheptadecanoylphosphatidylethanolamine  (cytosol)
   Genes: peg.504

139. isoheptadecanoyl-Diacylglycerol kinase, EC 2.7.1.107
   ATP + 1,2-Diisoheptadecanoyl-sn-glycerol <-> ADP + 1,2-diisoheptadecanoyl-sn-glycerol 3-phosphate  (cytosol)
   Genes: peg.406

140. isoheptadecanoyl-glycerol-3-phosphate O-acyltransferase, EC 2.3.1.15
   Glycerol-3-phosphate + fa11coa -> CoA + 1-isoheptadecanoyl-sn-glycerol 3-phosphate  (cytosol)
   Genes: peg.204 and peg.232

141. stearyl-ACP:[acyl-carrier-protein] transferase, EC 2.3.1.3
   CoA + Octodecanoyl-ACP <-> strcoa + ACP  (cytosol)
   Genes: peg.439

142. stearoyl-1-acylglycerol-3-phosphate O-acyltransferase, EC 2.3.1.51
   strcoa + 1-octadecanoyl-sn-glycerol 3-phosphate -> CoA + 1,2-dioctadecanoyl-sn-glycerol 3-phosphate  (cytosol)
   Genes: peg.1664

143. Phospholipase A2 (phosphatidate, n-C18:0) (periplasm), EC 3.1.1.4
   H2O + 1,2-dioctadecanoyl-sn-glycerol 3-phosphate <-> H+ + ocdca_C18H35O2 + 1-octadecanoyl-sn-glycerol 3-phosphate  (cytosol)
   Genes: peg.993

144. Phospholipase A2 (phosphatidylethanolamine, n-C18:0) (periplasm), EC 3.1.1.4
   H2O + phosphatidylethanolamine dioctadecanoyl <-> 3 H+ + ocdca_C18H35O2 + L-2-Lysophosphatidylethanolamine  (cytosol)
   Genes: peg.993

145. Phospholipase A1 (phosphatidylethanolamine, n-C18:0) (periplasm), EC 3.1.1.32
   H2O + phosphatidylethanolamine dioctadecanoyl <-> H+ + ocdca_C18H35O2 + 2-Acyl-sn-glycero-3-phosphoethanolamine (n-C18:0)  (cytosol)
   Genes: peg.993

146. Phospholipase A1 (phosphatidate, n-C18:0) (periplasm), EC 3.1.1.32
   H2O + 1,2-dioctadecanoyl-sn-glycerol 3-phosphate <-> H+ + ocdca_C18H35O2 + 2-octadecanoyl-sn-glycerol 3-phosphate  (cytosol)
   Genes: peg.993

147. Phospholipase A1 (phosphatidylglycerol, n-C18:0) (periplasm), EC 3.1.1.32
   H2O + Phosphatidylglycerol dioctadecanoyl <-> H+ + ocdca_C18H35O2 + 2-Acyl-sn-glycero-3-phosphoglycerol octadecanoyl  (cytosol)
   Genes: peg.993

148. Phospholipase A2 (phosphatidylglycerol, n-C18:0) (periplasm), EC 3.1.1.4
   H2O + Phosphatidylglycerol dioctadecanoyl <-> H+ + ocdca_C18H35O2 + 1-Acyl-sn-glycero-3-phosphoglycerol octadecanoyl  (cytosol)
   Genes: peg.993

149. Phospholipase A2 (phosphatidylglycerol, n-C18:0) (periplasm), EC 3.1.1.4
   H2O + Phosphatidylglycerol dioctadecanoyl <-> H+ + ocdca + 1-Acyl-sn-glycero-3-phosphoglycerol octadecanoyl  (cytosol)
   Genes: peg.993

150. Phospholipase A2 (phosphatidate, n-C18:0) (periplasm), EC 3.1.1.4
   H2O + 1,2-dioctadecanoyl-sn-glycerol 3-phosphate <-> H+ + ocdca + 1-octadecanoyl-sn-glycerol 3-phosphate  (cytosol)
   Genes: peg.993

151. Phospholipase A1 (phosphatidate, n-C18:0) (periplasm), EC 3.1.1.32
   H2O + 1,2-dioctadecanoyl-sn-glycerol 3-phosphate <-> H+ + ocdca + 2-octadecanoyl-sn-glycerol 3-phosphate  (cytosol)
   Genes: peg.993

152. Phospholipase A1 (phosphatidylglycerol, n-C18:0) (periplasm), EC 3.1.1.32
   H2O + Phosphatidylglycerol dioctadecanoyl <-> H+ + ocdca + 2-Acyl-sn-glycero-3-phosphoglycerol octadecanoyl  (cytosol)
   Genes: peg.993

153. Phospholipase A1 (phosphatidylethanolamine, n-C18:0) (periplasm), EC 3.1.1.32
   H2O + phosphatidylethanolamine dioctadecanoyl <-> H+ + ocdca + 2-Acyl-sn-glycero-3-phosphoethanolamine (n-C18:0)  (cytosol)
   Genes: peg.993

154. Phospholipase A2 (phosphatidylethanolamine, n-C18:0) (periplasm), EC 3.1.1.4
   H2O + phosphatidylethanolamine dioctadecanoyl <-> 3 H+ + ocdca + L-2-Lysophosphatidylethanolamine  (cytosol)
   Genes: peg.993

155. Phospholipase A2 (phosphatidylethanolamine, n-C18:1) (periplasm), EC 3.1.1.4
   H2O + phosphatidylethanolamine dioctadec-11-enoyl <-> H+ + L-2-Lysophosphatidylethanolamine + octadecenoate  (cytosol)
   Genes: peg.993

156. Phospholipase A2 (phosphatidate, n-C18:1) (periplasm), EC 3.1.1.4
   H2O + 1,2-dioctadec-11-enoyl-sn-glycerol 3-phosphate <-> H+ + octadecenoate + 1-octadec-11-enoyl-sn-glycerol 3-phosphate  (cytosol)
   Genes: peg.993

157. Phospholipase A2 (phosphatidylglycerol, n-C18:1) (periplasm), EC 3.1.1.4
   H2O + Phosphatidylglycerol dioctadec-11-enoyl <-> H+ + octadecenoate + 1-Acyl-sn-glycero-3-phosphoglycerol octadec-11-enoyl  (cytosol)
   Genes: peg.993

158. Phospholipase A1 (phosphatidylglycerol, n-C18:1) (periplasm), EC 3.1.1.32
   H2O + Phosphatidylglycerol dioctadec-11-enoyl <-> H+ + octadecenoate + 2-Acyl-sn-glycero-3-phosphoglycerol octadec-11-enoyl  (cytosol)
   Genes: peg.993

159. Phospholipase A1 (phosphatidylethanolamine, n-C18:1) (periplasm), EC 3.1.1.32
   H2O + phosphatidylethanolamine dioctadec-11-enoyl <-> H+ + octadecenoate + 2-Acyl-sn-glycero-3-phosphoethanolamine octadec-11-enoyl  (cytosol)
   Genes: peg.993

160. Phospholipase A1 (phosphatidate, n-C18:1) (periplasm), EC 3.1.1.32
   H2O + 1,2-dioctadec-11-enoyl-sn-glycerol 3-phosphate <-> H+ + octadecenoate + 2-octadec-11-enoyl-sn-glycerol 3-phosphate  (cytosol)
   Genes: peg.993

161. 1-octadec-7-enoyl-sn-glycerol 3-phosphate O-acyltransferase (n-C18:1), EC 2.3.1.51
   Octadecenoyl-ACP + 1-octadec-11-enoyl-sn-glycerol 3-phosphate -> ACP + 1,2-dioctadec-11-enoyl-sn-glycerol 3-phosphate  (cytosol)
   Genes: peg.1664

162. CDP-diacylglycerol synthetase (n-C18:1), EC 2.7.7.41
   CTP + 1,2-dioctadec-11-enoyl-sn-glycerol 3-phosphate <-> PPi + CDP-1,2-dioctadec-11-enoylglycerol  (cytosol)
   Genes: peg.1005

163. Phosphatidylglycerol synthase (n-C18:1), EC 2.7.8.5
   Glycerol-3-phosphate + CDP-1,2-dioctadec-11-enoylglycerol <-> CMP + Phosphatidylglycerophosphate dioctadec-11-enoyl  (cytosol)
   Genes: peg.1329

164. phosphatidylglycerol phosphate phosphatase (n-C18:1), EC 3.1.3.27
   H2O + Phosphatidylglycerophosphate dioctadec-11-enoyl -> Phosphate + H+ + Phosphatidylglycerol dioctadec-11-enoyl  (cytosol)
   Genes: peg.728

165. Phosphatidylserine syntase (n-C18:1), EC 2.7.8.8
   L-Serine + CDP-1,2-dioctadec-11-enoylglycerol -> CMP + H+ + phosphatidylserine dioctadec-11-enoyl  (cytosol)
   Genes: peg.1279

166. Phosphatidylserine decarboxylase (n-C18:1), EC 4.1.1.65
   2 H+ + phosphatidylserine dioctadec-11-enoyl <-> CO2 + phosphatidylethanolamine dioctadec-11-enoyl  (cytosol)
   Genes: peg.504

167. diacylglycerol kinase (n-C18:1), EC 2.7.1.107
   ATP + 1,2-Diacyl-sn-glycerol dioctadec-11-enoyl <-> ADP + 1,2-dioctadec-11-enoyl-sn-glycerol 3-phosphate  (cytosol)
   Genes: peg.406

168. 1-octadecanoyl-sn-glycerol 3-phosphate O-acyltransferase (n-C18:0), EC 2.3.1.51
   Octadecanoyl-ACP + 1-octadecanoyl-sn-glycerol 3-phosphate -> ACP + 1,2-dioctadecanoyl-sn-glycerol 3-phosphate  (cytosol)
   Genes: peg.1664

169. CDP-diacylglycerol synthetase (n-C18:0), EC 2.7.7.41
   CTP + 1,2-dioctadecanoyl-sn-glycerol 3-phosphate <-> PPi + CDP-1,2-dioctadecanoylglycerol  (cytosol)
   Genes: peg.1005

170. Phosphatidylglycerol synthase (n-C18:0), EC 2.7.8.5
   Glycerol-3-phosphate + CDP-1,2-dioctadecanoylglycerol <-> CMP + Phosphatidylglycerophosphate dioctadecanoyl  (cytosol)
   Genes: peg.1329

171. phosphatidylglycerol phosphate phosphatase (n-C18:0), EC 3.1.3.27
   H2O + Phosphatidylglycerophosphate dioctadecanoyl -> Phosphate + H+ + Phosphatidylglycerol dioctadecanoyl  (cytosol)
   Genes: peg.728

172. Phosphatidylserine syntase (n-C18:0), EC 2.7.8.8
   L-Serine + CDP-1,2-dioctadecanoylglycerol -> CMP + H+ + phosphatidylserine dioctadecanoyl  (cytosol)
   Genes: peg.1279

173. Phosphatidylserine decarboxylase (n-C18:0), EC 4.1.1.65
   2 H+ + phosphatidylserine dioctadecanoyl <-> CO2 + phosphatidylethanolamine dioctadecanoyl  (cytosol)
   Genes: peg.504

174. diacylglycerol kinase (n-C18:0), EC 2.7.1.107
   ATP + 1,2-Diacyl-sn-glycerol dioctadecanoyl <-> ADP + 1,2-dioctadecanoyl-sn-glycerol 3-phosphate  (cytosol)
   Genes: peg.406

175. stearoyl-glycerol-3-phosphate O-acyltransferase, EC 2.3.1.15
   Glycerol-3-phosphate + strcoa -> CoA + 1-octadecanoyl-sn-glycerol 3-phosphate  (cytosol)
   Genes: peg.204 and peg.232

176. Phosphatidylglycerol synthase (n-C16:0), EC 2.7.8.5
   Glycerol-3-phosphate + CDP-1,2-dihexadecanoylglycerol <-> CMP + Phosphatidylglycerophosphate dihexadecanoyl  (cytosol)
   Genes: peg.1329

177. phosphatidylglycerol phosphate phosphatase (n-C16:0), EC 3.1.3.27
   H2O + Phosphatidylglycerophosphate dihexadecanoyl -> Phosphate + H+ + Phosphatidylglycerol dihexadecanoyl  (cytosol)
   Genes: peg.728

178. CDP-diacylglycerol synthetase (n-C14:0), EC 2.7.7.41
   CTP + 1,2-ditetradecanoyl-sn-glycerol 3-phosphate <-> PPi + CDP-1,2-ditetradecanoylglycerol  (cytosol)
   Genes: peg.1005

179. Phosphatidylserine syntase (n-C14:0), EC 2.7.8.8
   L-Serine + CDP-1,2-ditetradecanoylglycerol -> CMP + H+ + phosphatidylserine ditetradecanoyl  (cytosol)
   Genes: peg.1279

180. Phosphatidylserine decarboxylase (n-C14:0), EC 4.1.1.65
   2 H+ + phosphatidylserine ditetradecanoyl <-> CO2 + phosphatidylethanolamine ditetradecanoyl  (cytosol)
   Genes: peg.504

181. Phospholipase A2 (phosphatidylethanolamine, n-C14:0) (periplasm), EC 3.1.1.4
   H2O + phosphatidylethanolamine ditetradecanoyl <-> H+ + Myristic acid + 1-Acyl-sn-glycero-3-phosphoethanolamine tetradecanoyl  (cytosol)
   Genes: peg.993

182. Phospholipase A1 (phosphatidate, n-C14:0) (periplasm), EC 3.1.1.32
   H2O + 1,2-ditetradecanoyl-sn-glycerol 3-phosphate <-> H+ + Myristic acid + 2-tetradecanoyl-sn-glycerol 3-phosphate  (cytosol)
   Genes: peg.993

183. Phospholipase A2 (phosphatidylglycerol, n-C14:0) (periplasm), EC 3.1.1.4
   H2O + Phosphatidylglycerol ditetradecanoyl <-> H+ + Myristic acid + 1-Acyl-sn-glycero-3-phosphoglycerol tetradecanoyl  (cytosol)
   Genes: peg.993